Pathway: Fatty acid metabolism - Moorella thermoacetica ATCC 39073
KEGG pathway mta01212
Organism: Moorella thermoacetica ATCC 39073 (Prokaryotes > Bacteria > Clostridia > Neomoorella)
Genes are placed on KEGG's reference pathway by orthology. The organism may not use every step.
Class: Pathway map

Fatty acid biosynthesis, elongation (module M00083, complete in this genome):
1) Acetyl-[acyl-carrier protein] + Malonyl-[acyl-carrier protein] => Acetoacetyl-[acp]. Acetyl-[acyl-carrier protein] + Malonyl-[acyl-carrier protein] <=> Acetoacetyl-[acp] + CO2 + Acyl-carrier protein (R04355, EC 2.3.1.179). Catalysed by 3-oxoacyl-[acyl-carrier-protein] synthase II: Moth_0950.
2) Acetoacetyl-[acp] => (3R)-3-Hydroxybutanoyl-[acyl-carrier protein]. (3R)-3-Hydroxybutanoyl-[acyl-carrier protein] + NADP+ <=> Acetoacetyl-[acp] + NADPH + H+ (R04533, EC 1.1.1.100). Catalysed by 3-oxoacyl-[acyl-carrier protein] reductase: Moth_0426, Moth_0948.
3) (3R)-3-Hydroxybutanoyl-[acyl-carrier protein] => But-2-enoyl-[acyl-carrier protein]. (3R)-3-Hydroxybutanoyl-[acyl-carrier protein] <=> But-2-enoyl-[acyl-carrier protein] + H2O (R04428, EC 4.2.1.59). Catalysed by 3-hydroxyacyl-[acyl-carrier-protein] dehydratase: Moth_0217.
4) But-2-enoyl-[acyl-carrier protein] => Butyryl-[acp]. Butyryl-[acp] + NAD+ <=> But-2-enoyl-[acyl-carrier protein] + NADH + H+ (R04429, EC 1.3.1.9). Catalysed by enoyl-[acyl-carrier protein] reductase II: Moth_0946.
5) Butyryl-[acp] + Malonyl-[acyl-carrier protein] => 3-Oxohexanoyl-[acp]. Butyryl-[acp] + Malonyl-[acyl-carrier protein] <=> 3-Oxohexanoyl-[acp] + CO2 + Acyl-carrier protein (R04952, EC 2.3.1.179). Catalysed by 3-oxoacyl-[acyl-carrier-protein] synthase II: Moth_0950.
6) 3-Oxohexanoyl-[acp] => (3R)-3-Hydroxyhexanoyl-[acyl-carrier protein]. (3R)-3-Hydroxyhexanoyl-[acyl-carrier protein] + NADP+ <=> 3-Oxohexanoyl-[acp] + NADPH + H+ (R04953, EC 1.1.1.100). Catalysed by 3-oxoacyl-[acyl-carrier protein] reductase: Moth_0426, Moth_0948.
7) (3R)-3-Hydroxyhexanoyl-[acyl-carrier protein] => trans-Hex-2-enoyl-[acp]. (3R)-3-Hydroxyhexanoyl-[acyl-carrier protein] <=> trans-Hex-2-enoyl-[acp] + H2O (R04954, EC 4.2.1.59). Catalysed by 3-hydroxyacyl-[acyl-carrier-protein] dehydratase: Moth_0217.
8) trans-Hex-2-enoyl-[acp] => Hexanoyl-[acp]. Hexanoyl-[acp] + NAD+ <=> trans-Hex-2-enoyl-[acp] + NADH + H+ (R04955, EC 1.3.1.9). Catalysed by enoyl-[acyl-carrier protein] reductase II: Moth_0946.
9) Hexanoyl-[acp] + Malonyl-[acyl-carrier protein] => 3-Oxooctanoyl-[acp]. Hexanoyl-[acp] + Malonyl-[acyl-carrier protein] <=> 3-Oxooctanoyl-[acp] + CO2 + Acyl-carrier protein (R04957, EC 2.3.1.179). Catalysed by 3-oxoacyl-[acyl-carrier-protein] synthase II: Moth_0950.
10) 3-Oxooctanoyl-[acp] => (3R)-3-Hydroxyoctanoyl-[acyl-carrier protein]. (3R)-3-Hydroxyoctanoyl-[acyl-carrier protein] + NADP+ <=> 3-Oxooctanoyl-[acp] + NADPH + H+ (R04536, EC 1.1.1.100). Catalysed by 3-oxoacyl-[acyl-carrier protein] reductase: Moth_0426, Moth_0948.
11) (3R)-3-Hydroxyoctanoyl-[acyl-carrier protein] => trans-Oct-2-enoyl-[acp]. (3R)-3-Hydroxyoctanoyl-[acyl-carrier protein] <=> trans-Oct-2-enoyl-[acp] + H2O (R04537, EC 4.2.1.59). Catalysed by 3-hydroxyacyl-[acyl-carrier-protein] dehydratase: Moth_0217.
12) trans-Oct-2-enoyl-[acp] => Octanoyl-[acp]. Octanoyl-[acp] + NAD+ <=> trans-Oct-2-enoyl-[acp] + NADH + H+ (R04958, EC 1.3.1.9). Catalysed by enoyl-[acyl-carrier protein] reductase II: Moth_0946.
13) Octanoyl-[acp] + Malonyl-[acyl-carrier protein] => 3-Oxodecanoyl-[acp]. Octanoyl-[acp] + Malonyl-[acyl-carrier protein] <=> 3-Oxodecanoyl-[acp] + CO2 + Acyl-carrier protein (R04960, EC 2.3.1.179). Catalysed by 3-oxoacyl-[acyl-carrier-protein] synthase II: Moth_0950.
14) 3-Oxodecanoyl-[acp] => (3R)-3-Hydroxydecanoyl-[acyl-carrier protein]. (3R)-3-Hydroxydecanoyl-[acyl-carrier protein] + NADP+ <=> 3-Oxodecanoyl-[acp] + NADPH (R04534, EC 1.1.1.100). Catalysed by 3-oxoacyl-[acyl-carrier protein] reductase: Moth_0426, Moth_0948.
15) (3R)-3-Hydroxydecanoyl-[acyl-carrier protein] => trans-Dec-2-enoyl-[acp]. (3R)-3-Hydroxydecanoyl-[acyl-carrier protein] <=> trans-Dec-2-enoyl-[acp] + H2O (R04535, EC 4.2.1.59). Catalysed by 3-hydroxyacyl-[acyl-carrier-protein] dehydratase: Moth_0217.
16) trans-Dec-2-enoyl-[acp] => Decanoyl-[acp]. Decanoyl-[acp] + NAD+ <=> trans-Dec-2-enoyl-[acp] + NADH + H+ (R04961, EC 1.3.1.9). Catalysed by enoyl-[acyl-carrier protein] reductase II: Moth_0946.
17) Decanoyl-[acp] + Malonyl-[acyl-carrier protein] => 3-Oxododecanoyl-[acp]. Decanoyl-[acp] + Malonyl-[acyl-carrier protein] <=> 3-Oxododecanoyl-[acp] + CO2 + Acyl-carrier protein (R04963, EC 2.3.1.179). Catalysed by 3-oxoacyl-[acyl-carrier-protein] synthase II: Moth_0950.
18) 3-Oxododecanoyl-[acp] => (3R)-3-Hydroxydodecanoyl-[acyl-carrier protein]. (3R)-3-Hydroxydodecanoyl-[acyl-carrier protein] + NADP+ <=> 3-Oxododecanoyl-[acp] + NADPH + H+ (R04964, EC 1.1.1.100). Catalysed by 3-oxoacyl-[acyl-carrier protein] reductase: Moth_0426, Moth_0948.
19) (3R)-3-Hydroxydodecanoyl-[acyl-carrier protein] => trans-Dodec-2-enoyl-[acp]. (3R)-3-Hydroxydodecanoyl-[acyl-carrier protein] <=> trans-Dodec-2-enoyl-[acp] + H2O (R04965, EC 4.2.1.59). Catalysed by 3-hydroxyacyl-[acyl-carrier-protein] dehydratase: Moth_0217.
20) trans-Dodec-2-enoyl-[acp] => Dodecanoyl-[acyl-carrier protein]. Dodecanoyl-[acyl-carrier protein] + NAD+ <=> trans-Dodec-2-enoyl-[acp] + NADH + H+ (R04724, EC 1.3.1.9). Catalysed by enoyl-[acyl-carrier protein] reductase II: Moth_0946.
21) Dodecanoyl-[acyl-carrier protein] + Malonyl-[acyl-carrier protein] => 3-Oxotetradecanoyl-[acp]. Dodecanoyl-[acyl-carrier protein] + Malonyl-[acyl-carrier protein] <=> 3-Oxotetradecanoyl-[acp] + CO2 + Acyl-carrier protein (R04726, EC 2.3.1.179). Catalysed by 3-oxoacyl-[acyl-carrier-protein] synthase II: Moth_0950.
22) 3-Oxotetradecanoyl-[acp] => (3R)-3-Hydroxytetradecanoyl-[acyl-carrier protein]. (3R)-3-Hydroxytetradecanoyl-[acyl-carrier protein] + NADP+ <=> 3-Oxotetradecanoyl-[acp] + NADPH + H+ (R04566, EC 1.1.1.100). Catalysed by 3-oxoacyl-[acyl-carrier protein] reductase: Moth_0426, Moth_0948.
23) (3R)-3-Hydroxytetradecanoyl-[acyl-carrier protein] => trans-Tetradec-2-enoyl-[acp]. (3R)-3-Hydroxytetradecanoyl-[acyl-carrier protein] <=> trans-Tetradec-2-enoyl-[acp] + H2O (R04568, EC 4.2.1.59). Catalysed by 3-hydroxyacyl-[acyl-carrier-protein] dehydratase: Moth_0217.
24) trans-Tetradec-2-enoyl-[acp] => Tetradecanoyl-[acp]. Tetradecanoyl-[acp] + NAD+ <=> trans-Tetradec-2-enoyl-[acp] + NADH + H+ (R04966, EC 1.3.1.9). Catalysed by enoyl-[acyl-carrier protein] reductase II: Moth_0946.
25) Tetradecanoyl-[acp] + Malonyl-[acyl-carrier protein] => 3-Oxohexadecanoyl-[acp]. Tetradecanoyl-[acp] + Malonyl-[acyl-carrier protein] <=> 3-Oxohexadecanoyl-[acp] + CO2 + Acyl-carrier protein (R04968, EC 2.3.1.179). Catalysed by 3-oxoacyl-[acyl-carrier-protein] synthase II: Moth_0950.
26) 3-Oxohexadecanoyl-[acp] => (3R)-3-Hydroxypalmitoyl-[acyl-carrier protein]. (3R)-3-Hydroxypalmitoyl-[acyl-carrier protein] + NADP+ <=> 3-Oxohexadecanoyl-[acp] + NADPH + H+ (R04543, EC 1.1.1.100). Catalysed by 3-oxoacyl-[acyl-carrier protein] reductase: Moth_0426, Moth_0948.
27) (3R)-3-Hydroxypalmitoyl-[acyl-carrier protein] => trans-Hexadec-2-enoyl-[acp]. (3R)-3-Hydroxypalmitoyl-[acyl-carrier protein] <=> trans-Hexadec-2-enoyl-[acp] + H2O (R04544, EC 4.2.1.59). Catalysed by 3-hydroxyacyl-[acyl-carrier-protein] dehydratase: Moth_0217.
28) trans-Hexadec-2-enoyl-[acp] => Hexadecanoyl-[acp]. Hexadecanoyl-[acp] + NAD+ <=> trans-Hexadec-2-enoyl-[acp] + NADH + H+ (R04969, EC 1.3.1.9). Catalysed by enoyl-[acyl-carrier protein] reductase II: Moth_0946.

Fatty acid biosynthesis, initiation (module M00082, partly present):
1) Acetyl-CoA => Malonyl-CoA. ATP + Acetyl-CoA + HCO3- <=> ADP + Orthophosphate + Malonyl-CoA (R00742, EC 6.4.1.2). Catalysed by acetyl-CoA carboxylase, biotin carboxylase subunit: Moth_1524.
2) Malonyl-CoA => Malonyl-[acyl-carrier protein]. Malonyl-CoA + Acyl-carrier protein <=> CoA + Malonyl-[acyl-carrier protein] (R01626, EC 2.3.1.39). Catalysed by [acyl-carrier-protein] S-malonyltransferase: Moth_0947.
3) From the substrate of step 1: Acetyl-CoA => Acetyl-[acyl-carrier protein]. Reaction R01624. No gene is listed for this step.
4) Acetyl-[acyl-carrier protein] + Malonyl-[acyl-carrier protein] => Acetoacetyl-[acp]. Reaction R04355 (Moth_0950), as in step 1 of module M00083.
- Alternative to steps 3-4: Acetyl-CoA + Malonyl-[acyl-carrier protein] => Acetoacetyl-[acp]. Acetyl-CoA + Malonyl-[acyl-carrier protein] <=> Acetoacetyl-[acp] + CoA + CO2 (R10707, EC 2.3.1.180). Catalysed by 3-oxoacyl-[acyl-carrier-protein] synthase III: Moth_0945.

Further reactions:
- 3-Oxohexanoyl-CoA <=> Butanoyl-CoA + Acetyl-CoA. Acetyl-CoA + Butanoyl-CoA <=> CoA + 3-Oxohexanoyl-CoA (R01177, EC 2.3.1.9). Catalysed by acetyl-CoA C-acetyltransferase: Moth_1260.
- Acetoacetyl-CoA <=> Acetyl-CoA. 2 Acetyl-CoA <=> CoA + Acetoacetyl-CoA (R00238, EC 2.3.1.9). Catalysed by acetyl-CoA C-acetyltransferase: Moth_1260.
- Hexadecanoic acid => Palmitoyl-CoA. ATP + Hexadecanoic acid + CoA <=> AMP + Palmitoyl-CoA + Diphosphate (R01280, EC 6.2.1.3). Catalysed by long-chain-fatty-acid---CoA ligase: Moth_0503.
- Hexadecanoyl-[acp] => 3-Oxostearoyl-[acp]. Hexadecanoyl-[acp] + Malonyl-[acyl-carrier protein] <=> 3-Oxostearoyl-[acp] + Acyl-carrier protein + CO2 (R07762, EC 2.3.1.179). Catalysed by 3-oxoacyl-[acyl-carrier-protein] synthase II: Moth_0950.
- 3-Oxostearoyl-[acp] => (3R)-3-Hydroxyoctadecanoyl-[acyl-carrier protein]. 3-Oxostearoyl-[acp] + NADPH + H+ <=> (3R)-3-Hydroxyoctadecanoyl-[acyl-carrier protein] + NADP+ (R07763, EC 1.1.1.100). Catalysed by 3-oxoacyl-[acyl-carrier protein] reductase: Moth_0426, Moth_0948.
- (3R)-3-Hydroxyoctadecanoyl-[acyl-carrier protein] => (2E)-Octadecenoyl-[acp]. (3R)-3-Hydroxyoctadecanoyl-[acyl-carrier protein] <=> (2E)-Octadecenoyl-[acp] + H2O (R07764, EC 2.3.1.-, 4.2.1.-). Catalysed by 3-hydroxyacyl-[acyl-carrier-protein] dehydratase: Moth_0217.
- (2E)-Octadecenoyl-[acp] => Octadecanoyl-[acyl-carrier protein]. (2E)-Octadecenoyl-[acp] + NADH + H+ <=> Octadecanoyl-[acyl-carrier protein] + NAD+ (R07765, EC 1.3.1.9). Catalysed by enoyl-[acyl-carrier protein] reductase II: Moth_0946.

Modules complete in this genome:
- beta-Oxidation, acyl-CoA synthesis (M00086)
- Fatty acid biosynthesis, elongation (M00083)
